One subsystem of AGORA2 Lactobacillus rhamnosus ATCC 21052, a genome-scale metabolic model of Lactobacillus rhamnosus ATCC 21052, version 2.01: 4 reactions and 7 genes.
Reactions are grouped by the subsystem they have in other AGORA2 strains.

1. Retinol Dehydrogenase (All-Trans), EC 1.1.1.1, 1.1.1.105
   Nicotinamide adenine dinucleotide + All-trans-Retinol <=> proton + Nicotinamide adenine dinucleotide - reduced + All-trans-Retinal  (cytoplasm)
   Genes: WP_044433992.1 or WP_005714272.1 or HMPREF0541_RS03160 or HMPREF0541_RS04505

2. Retinol Isomerase (11-Cis), EC 5.2.1.7
   All-trans-Retinol <=> 11-cis-retinol  (cytoplasm)
   Genes: tpiA

3. Long-Chain-Alcohol O-Fatty-Acyltransferase, EC 2.3.1.75, 2.3.1.76, 2.3.1.135
   Palmitoyl-CoA (n-C16:0CoA) + 11-cis-retinol <=> 11-Cis-Retinyl-Palmitate + Coenzyme A  (cytoplasm)
   Genes: HMPREF0541_RS05850 or WP_005711880.1

4. Acyl-CoA:retinol O-acyltransferase
   Acyl coenzyme A + All-trans-Retinol <=> Retinyl Ester + Coenzyme A + proton  (cytoplasm)
   Genes: WP_005711880.1 or HMPREF0541_RS05850

Subsystem: Vitamin A metabolism